Model Exported from COBRA Toolbox (Bhagyasri20/Bhagya-sri_projects): Transport, peroxisomal
Organism: Homo sapiens
99 reactions and 12 genes.

1. Acetoacetate Intracellular Transport Unknown Mechanism
   Acetoacetate [cytoplasm] <=> Acetoacetate [peroxisome]
   Note: unknown mechanism NJ

2. Acetaldehyde Peroxisomal Diffusion
   Acetaldehyde [peroxisome] <=> Acetaldehyde [cytoplasm]

3. Fatty Acid Intracellular Transport
   Arachidoyl Coenzyme A [cytoplasm] <=> Arachidoyl Coenzyme A [peroxisome]
   Note: interaction between peroxisomes and ER (some enzymes on the outer membrane) NJ

4. Fatty Acid Intracellular Transport
   Arachidonoyl Coenzyme A [cytoplasm] <=> Arachidonoyl Coenzyme A [peroxisome]
   Note: interaction between peroxisomes and ER (some enzymes on the outer membrane) NJ

5. Fatty Acid Intracellular Transport
   Docosa-7,10,13,16,19-All-Cis-Pentaenoyl Coenzyme A [cytoplasm] <=> Docosa-7,10,13,16,19-All-Cis-Pentaenoyl Coenzyme A [peroxisome]
   Note: interaction between peroxisomes and ER (some enzymes on the outer membrane) NJ

6. CO2 Peroxisomal Transport
   CO2 [cytoplasm] <=> CO2 [peroxisome]

7. Fatty Acid Intracellular Transport
   (4Z,7Z,10Z,13Z,16Z)-Docosapentaenoyl Coenzyme A [cytoplasm] <=> (4Z,7Z,10Z,13Z,16Z)-Docosapentaenoyl Coenzyme A [peroxisome]
   Note: interaction between peroxisomes and ER (some enzymes on the outer membrane) NJ

8. Bile Acid Intracellular Transport
   Glycochenodeoxycholate [peroxisome] <=> Glycochenodeoxycholate [cytoplasm]
   Note: unknown mechanism, however bile acids need to be secreted out of the cell NJ

9. Lipid, Flip-Flop Intracellular Transport
   3Alpha,7Alpha-Dihydroxy-5Beta-Cholestanate [mitochondrion] <=> 3Alpha,7Alpha-Dihydroxy-5Beta-Cholestanate [peroxisome]
   Evidence: PMID 12840657

10. Transport of Ethanol, Reversible, Peroxisomal
   Ethanol [cytoplasm] <=> Ethanol [peroxisome]

11. Formyl Coenzyme A Transport
   Formyl Coenzyme A [peroxisome] <=> Formyl Coenzyme A [cytoplasm]
   Note: unknown mechanism see Verhoeven 11591435 and clayton 11356171 - added for peroxisomal oxidation of fatty acids NJ

12. Lipid, Flip-Flop Intracellular Transport
   Farnesyl Diphosphate [peroxisome] <=> Farnesyl Diphosphate [endoplasmic_reticulum]
   Evidence: PMID 12121718, 12840657, 14713247

13. Transport of Glycine, Passive, Peroxisomal
   Glycine [cytoplasm] <=> Glycine [peroxisome]
   Evidence: PMID 15240345

14. Transport of Trans-Hexadec-2-Enoyl Coenzyme A
   Trans-Hexadec-2-Enoyl Coenzyme A [cytoplasm] <=> Trans-Hexadec-2-Enoyl Coenzyme A [peroxisome]
   Note: unknown mechanism NJ

15. Fatty Acid Intracellular Transport
   Hexacosanoyl Coenzyme A [cytoplasm] <=> Hexacosanoyl Coenzyme A [peroxisome]
   Note: interaction between peroxisomes and ER (some enzymes on the outer membrane) NJ

16. Hydroxymethylglutaryl Coenzyme A Reversible Peroxisomal Transport
   Hydroxymethylglutaryl Coenzyme A [cytoplasm] <=> Hydroxymethylglutaryl Coenzyme A [peroxisome]
   Evidence: PMID 14713247

17. Hypoxanthine Diffusion in Peroxisome
   Hypoxanthine [cytoplasm] => Hypoxanthine [peroxisome]

18. Isopentenyl Diphosphate Transport, Peroxisomal
   Isopentenyl Diphosphate [peroxisome] <=> Isopentenyl Diphosphate [cytoplasm]
   Evidence: PMID 11111079

19. Fatty Acid Intracellular Transport
   Tetracosanoyl Coenzyme A [cytoplasm] <=> Tetracosanoyl Coenzyme A [peroxisome]
   Note: interaction between peroxisomes and ER (some enzymes on the outer membrane) NJ

20. Transport of NADPH, Peroxisome
   NADPH [cytoplasm] => NADPH [peroxisome]
   Evidence: PMID 10521434
   Note: diffusion - unidirectional to avoid NADP/NAD loops w/ free hydrogens NJ

21. Transport of NADP, Peroxisome
   NADP+ [peroxisome] => NADP+ [cytoplasm]
   Evidence: PMID 10521434
   Note: diffusion - unidirectional to avoid NADP/NAD loops w/ potential for free H NJ

22. Fatty Acid Intracellular Transport
   Cis-15-Tetracosenoyl Coenzyme A [cytoplasm] <=> Cis-15-Tetracosenoyl Coenzyme A [peroxisome]
   Note: interaction between peroxisomes and ER (some enzymes on the outer membrane) NJ

23. Transport of peroxide Anion via Diffusion, Peroxisomal
   Superoxide [cytoplasm] <=> Superoxide [peroxisome]
   Evidence: PMID 12939409

24. Transport of Oxygen, Peroxisomal
   Oxygen [cytoplasm] <=> Oxygen [peroxisome]

25. Fatty Acid Intracellular Transport
   Octanoyl Coenzyme A (N-C8:0 Coenzyme A) [cytoplasm] <=> Octanoyl Coenzyme A (N-C8:0 Coenzyme A) [peroxisome]
   Note: interaction between peroxisomes and ER (some enzymes on the outer membrane) NJ

26. Fatty Acid Intracellular Transport
   Octadecenoyl Coenzyme A (N-C18:1 Coenzyme A) [cytoplasm] <=> Octadecenoyl Coenzyme A (N-C18:1 Coenzyme A) [peroxisome]
   Note: interaction between peroxisomes and ER (some enzymes on the outer membrane) NJ

27. Phosphate Transporter, Peroxisome
   Orthophosphate [cytoplasm] <=> Orthophosphate [peroxisome]

28. Diphosphate Transporter, Peroxisome
   Diphosphate [cytoplasm] <=> Diphosphate [peroxisome]

29. Transport of Pristanal, Peroxisomal
   Pristanal [peroxisome] <=> Pristanal [cytoplasm]
   Evidence: PMID 11591435
   Note: Mechanism not known, see PMID 11591435 for justification. NJ

30. Transport of Sarcosine, Peroxisomal
   Sarcosine [cytoplasm] => Sarcosine [peroxisome]

31. Sterol Carrier Protein 2
   Phytanoyl Coenzyme A [cytoplasm] <=> Phytanoyl Coenzyme A [peroxisome]
   Genes: SCP2
   Evidence: PMID 1703300
   Note: intracellular transport, mechanism details not presently known NJ

32. Sterol Carrier Protein 2
   4,8 Dimethylnonanoyl Coenzyme A [cytoplasm] <=> 4,8 Dimethylnonanoyl Coenzyme A [peroxisome]
   Genes: SCP2
   Evidence: PMID 1703300
   Note: intracellular transport, mechanism details not presently known NJ

33. Fatty Acid Intracellular Transport
   Stearoyl Coenzyme A (N-C18:0 Coenzyme A) [cytoplasm] <=> Stearoyl Coenzyme A (N-C18:0 Coenzyme A) [peroxisome]
   Note: interaction between peroxisomes and ER (some enzymes on the outer membrane) NJ

34. Succinate Transporter, Peroxisome
   Succinate [cytoplasm] <=> Succinate [peroxisome]
   Note: unknown mechanism NJ

35. Fatty Acid Intracellular Transport
   Tetracosa-6,9,12,15,18,21-All-Cis-Hexaenoyl Coenzyme A [cytoplasm] <=> Tetracosa-6,9,12,15,18,21-All-Cis-Hexaenoyl Coenzyme A [peroxisome]
   Note: interaction between peroxisomes and ER (some enzymes on the outer membrane) NJ

36. Fatty Acid Intracellular Transport
   (9Z,12Z,15Z,18Z,21Z)-Tetracosapentaenoyl Coenzyme A [cytoplasm] <=> (9Z,12Z,15Z,18Z,21Z)-Tetracosapentaenoyl Coenzyme A [peroxisome]
   Note: interaction between peroxisomes and ER (some enzymes on the outer membrane) NJ

37. Fatty Acid Intracellular Transport
   Tetracosa-6,9,12,15,18-All-Cis-Pentaenoyl Coenzyme A [cytoplasm] <=> Tetracosa-6,9,12,15,18-All-Cis-Pentaenoyl Coenzyme A [peroxisome]
   Note: interaction between peroxisomes and ER (some enzymes on the outer membrane) NJ

38. Fatty Acid Intracellular Transport
   (9Z,12Z,15Z,18Z)-Tetracosatetraenoyl Coenzyme A [cytoplasm] <=> (9Z,12Z,15Z,18Z)-Tetracosatetraenoyl Coenzyme A [peroxisome]
   Note: interaction between peroxisomes and ER (some enzymes on the outer membrane) NJ

39. 2, 3, 4, 5-Tetrahydropyridine-2-Carboxylate Transport, Peroxisomal
   1-Piperideine-6-Carboxylate [cytoplasm] <=> 1-Piperideine-6-Carboxylate [peroxisome]

40. Fatty Acid Intracellular Transport
   Eicosa-5,8,11,14,17-All-Cis-Pentaenoyl Coenzyme A [cytoplasm] <=> Eicosa-5,8,11,14,17-All-Cis-Pentaenoyl Coenzyme A [peroxisome]
   Note: interaction between peroxisomes and ER (some enzymes on the outer membrane) NJ

41. Urate Export from Peroxisome
   Urate [peroxisome] => Urate [cytoplasm]

42. Xanthine Diffusion in Peroxisome
   Xanthine [cytoplasm] => Xanthine [peroxisome]

43. Neurotransmitter:Sodium Symporter (Nss) Tcdb:2.A.22.3.3
   Taurine [cytoplasm] => Taurine [peroxisome]
   Genes: SLC6A6
   Evidence: PMID 11023036, 12739169, 12856180, 12883891, 1554704, 18021224, 4553030, 793184, 8725559, 8781017

44. Mct 1 Transport Reaction
   (R)-Mevalonate [cytoplasm] <=> (R)-Mevalonate [peroxisome]
   Genes: SLC16A1
   Evidence: PMID 17180682

45. Postulated Transport Reaction
   H2O [endoplasmic_reticulum] + 3Alpha,7Alpha-Dihydroxy-5Beta-Cholestanoyl Coenzyme A [endoplasmic_reticulum] + ATP [endoplasmic_reticulum] => 3Alpha,7Alpha-Dihydroxy-5Beta-Cholestanoyl Coenzyme A [peroxisome] + ADP [endoplasmic_reticulum] + H+ [endoplasmic_reticulum] + Orthophosphate [endoplasmic_reticulum]
   Evidence: PMID 12543708, 17034878

46. Postulated Transport Reaction
   Chenodeoxycholoyl Coenzyme A [peroxisome] <=> Chenodeoxycholoyl Coenzyme A [cytoplasm]
   Evidence: PMID 10884298, 6469982

47. Mitochondrial Carrier (Mc) Tcdb:2.A.29.7.2
   2-Oxoglutarate [cytoplasm] + Isocitric Acid [mitochondrion] <=> 2-Oxoglutarate [mitochondrion] + Isocitric Acid [cytoplasm]
   Genes: SLC25A1
   Evidence: PMID 14598172, 16919238, 17173541, 18406340, 8132483

48. HMR_6986
   Isocitric Acid [cytoplasm] <=> Isocitric Acid [peroxisome]

49. Free Diffusion
   Dihydroxyacetone Phosphate [cytoplasm] <=> Dihydroxyacetone Phosphate [peroxisome]
   Evidence: PMID 17045662

50. Free Diffusion
   Glycerol 3-Phosphate [cytoplasm] <=> Glycerol 3-Phosphate [peroxisome]
   Evidence: PMID 17045662

51. ATP-Binding Cassette (ABC) Tcdb:3.A.1.203.3
   H2O [cytoplasm] + ATP [cytoplasm] + Arachidonate [cytoplasm] => H+ [cytoplasm] + ADP [cytoplasm] + Orthophosphate [cytoplasm] + Arachidonate [peroxisome]
   Genes: ABCD1
   Evidence: PMID 18619829

52. ATP-Binding Cassette (ABC) Tcdb:3.A.1.203.3
   H2O [cytoplasm] + ATP [cytoplasm] + Propanoyl Coenzyme A [cytoplasm] => H+ [cytoplasm] + ADP [cytoplasm] + Orthophosphate [cytoplasm] + Propanoyl Coenzyme A [peroxisome]
   Genes: ABCD1
   Evidence: PMID 18619829

53. ATP-Binding Cassette (ABC) Tcdb:3.A.1.203.3
   H2O [cytoplasm] + ATP [cytoplasm] + Linoleic Coenzyme A [cytoplasm] => H+ [cytoplasm] + ADP [cytoplasm] + Orthophosphate [cytoplasm] + Linoleic Coenzyme A [peroxisome]
   Genes: ABCD1
   Evidence: PMID 18619829

54. ATP-Binding Cassette (ABC) Tcdb:3.A.1.203.3
   H2O [cytoplasm] + ATP [cytoplasm] + Arachidonoyl Coenzyme A [cytoplasm] => H+ [cytoplasm] + ADP [cytoplasm] + Orthophosphate [cytoplasm] + Arachidonoyl Coenzyme A [peroxisome]
   Genes: ABCD1
   Evidence: PMID 18619829

55. Major Facilitator (Mfs) Tcdb:2.A.1.13.1
   H+ [peroxisome] + (S)-Lactate [peroxisome] <=> H+ [cytoplasm] + (S)-Lactate [cytoplasm]
   Genes: SLC16A1
   Evidence: PMID 12739169, 18305372

56. ATP-Binding Cassette (ABC) Tcdb:3.A.1.203.1
   H2O [cytoplasm] + ATP [cytoplasm] + 3Alpha,7Alpha,12Alpha-Trihydroxy-5Beta-Cholestanoate [cytoplasm] => H+ [cytoplasm] + ADP [cytoplasm] + Orthophosphate [cytoplasm] + 3Alpha,7Alpha,12Alpha-Trihydroxy-5Beta-Cholestanoate [peroxisome]
   Genes: ABCD3
   Evidence: PMID 17173541

57. ATP-Binding Cassette (ABC) Tcdb:3.A.1.203.1
   H2O [cytoplasm] + ATP [cytoplasm] + 3Alpha,7Alpha-Dihydroxy-5Beta-Cholestanate [cytoplasm] => H+ [cytoplasm] + ADP [cytoplasm] + Orthophosphate [cytoplasm] + 3Alpha,7Alpha-Dihydroxy-5Beta-Cholestanate [peroxisome]
   Genes: ABCD3
   Evidence: PMID 17173541

58. Transport of Palmitoylcoa into Peroxisomes
   H2O [cytoplasm] + ATP [cytoplasm] + Palmitoyl Coenzyme A (N-C16:0 Coenzyme A) [cytoplasm] => H+ [cytoplasm] + ADP [cytoplasm] + Orthophosphate [cytoplasm] + Palmitoyl Coenzyme A (N-C16:0 Coenzyme A) [peroxisome]
   Genes: ABCD1
   Evidence: PMID 18854420, 17039367
   Note: however palmitic acid is more favourable for mitochondrial beta oxidation

59. Transport of Acetylcarnitine from Peroxisomes to Cytosol
   O-Acetylcarnitine [peroxisome] <=> O-Acetylcarnitine [cytoplasm]
   Genes: SLC25A20

60. Transport of Dimethylnonanoylcarnitine from Peroxisomes to Cytosol
   4,8-Dimethylnonanoyl Carnitine [peroxisome] <=> 4,8-Dimethylnonanoyl Carnitine [cytoplasm]
   Genes: SLC25A20
   Note: mentioned in recon1 as SCP22x. CACT activity has been reported in peroxisomes and they mediate transfer of acylcarnitine from peroxisomes to cytosol and then furher uptake into mitochondria.CACT are concentration dependant,uniport transporters acting in ping-pong mechanism. Synonym is CACT

61. Transport of Pristanoylcoa from Cytosol to Peroxisomes.
   H2O [cytoplasm] + ATP [cytoplasm] + Pristanoyl Coenzyme A [cytoplasm] => H+ [cytoplasm] + ADP [cytoplasm] + Orthophosphate [cytoplasm] + Pristanoyl Coenzyme A [peroxisome]
   Genes: ABCD3
   Evidence: PMID 11356164

62. Transport of Phytanoylcoa from Cytosol to Peroxisomes.
   H2O [cytoplasm] + ATP [cytoplasm] + Phytanoyl Coenzyme A [cytoplasm] => H+ [cytoplasm] + ADP [cytoplasm] + Orthophosphate [cytoplasm] + Phytanoyl Coenzyme A [peroxisome]
   Genes: ABCD3
   Evidence: PMID 11356164
   Note: already present in recon 1 but without coupled atp hydrolysis

63. Transport of Stearoyl Coenzyme A from Cytosol to Peroxisomes
   H2O [cytoplasm] + ATP [cytoplasm] + Stearoyl Coenzyme A (N-C18:0 Coenzyme A) [cytoplasm] => H+ [cytoplasm] + ADP [cytoplasm] + Orthophosphate [cytoplasm] + Stearoyl Coenzyme A (N-C18:0 Coenzyme A) [peroxisome]
   Genes: ABCD1
   Note: mentioned in recon1 as STCOAtx

64. Transport of Stearidonylcoa into Peroxisomes.
   H2O [cytoplasm] + ATP [cytoplasm] + Stearidonoyl Coenzyme A [cytoplasm] => H+ [cytoplasm] + ADP [cytoplasm] + Orthophosphate [cytoplasm] + Stearidonoyl Coenzyme A [peroxisome]
   Genes: ABCD1

65. Lactate Transport
   (S)-Lactate [peroxisome] => (S)-Lactate [cytoplasm]
   Note: for regeneration of nad in peroxisomes, for providing nad to the beta oxidation

66. Transport of Hexanoate, Peroxisome
   Hexanoyl Coenzyme A (N-C6:0Coenzyme A) [peroxisome] <=> Hexanoyl Coenzyme A (N-C6:0Coenzyme A) [cytoplasm]

67. Transport of L-Pipecolic Acid by Sodium Symport, Intracellular
   Sodium [cytoplasm] + L-Pipecolic Acid [cytoplasm] <=> L-Pipecolic Acid [peroxisome] + Sodium [peroxisome]
   Evidence: PMID 7464982

68. Transport of 3-Hydroxy-Adipate, Peroxisomal
   3-Hydroxy-Adipate [peroxisome] => 3-Hydroxy-Adipate [cytoplasm]
   Evidence: PMID 2739576
   Note: no evidence found for such reaction, but detected in blood and urine (HMDB00345)

69. Transportof 3-Hydroxy-Sebacic Acid, Peroxisomal
   3-Hydroxy-Sebacic Acid [peroxisome] => 3-Hydroxy-Sebacic Acid [cytoplasm]
   Evidence: PMID 8295400, 14708889, 1444166
   Note: no evidence found for such reaction, but detected in blood and urine (HMDB00350)

70. Transport of 3-Hydoxy-Suberic Acid, Peroxisomal
   3-Hydoxy-Suberic Acid [peroxisome] => 3-Hydoxy-Suberic Acid [cytoplasm]
   Evidence: PMID 2001377
   Note: no evidence found for such reaction, but detected in blood and urine (HMDB00325)

71. HMR 1104
   Leukotriene B4 [cytoplasm] <=> Leukotriene B4 [peroxisome]

72. HMR 1135
   W-Carboxy Leukotriene B4 [cytoplasm] <=> W-Carboxy Leukotriene B4 [peroxisome]

73. HMR 1242
   20-COOH-10,11-Dihydro-Leukotriene B4 [cytoplasm] <=> 20-COOH-10,11-Dihydro-Leukotriene B4 [peroxisome]

74. HMR 1283
   10,11-Dihydro-12-Epi-Leukotriene B4 [cytoplasm] <=> 10,11-Dihydro-12-Epi-Leukotriene B4 [peroxisome]

75. 7Alpha-Hydroxycholest-4-En-3-One 12Alpha-Hydroxylase
   (25R)-3Alpha,7Alpha,12Alpha-Trihydroxy-5Beta-Cholestan-26-Oyl Coenzyme A [cytoplasm] <=> (25R)-3Alpha,7Alpha,12Alpha-Trihydroxy-5Beta-Cholestan-26-Oyl Coenzyme A [peroxisome]
   Genes: CYP8B1
   Evidence: PMID 12543708

76. Cholate Coenzyme A Ligase
   Cholate [peroxisome] => Cholate [cytoplasm]
   Genes: SLC27A5 or SLC27A2
   Evidence: PMID 12543708

77. HMR 1758
   25(R)Tetrahca Coenzyme A [cytoplasm] => 25(R)Tetrahca Coenzyme A [peroxisome]
   Evidence: PMID 12543708

78. HMR 1759
   3,7,24Thca Coenzyme A [cytoplasm] => 3,7,24Thca Coenzyme A [peroxisome]
   Evidence: PMID 12543708

79. HMR 3018
   Tricosanoyl Coenzyme A [cytoplasm] <=> Tricosanoyl Coenzyme A [peroxisome]
   Genes: ABCD1

80. HMR 3021
   12Z,15Z,18Z,21Z-Tetracosatetraenoyl Coenzyme A [cytoplasm] <=> 12Z,15Z,18Z,21Z-Tetracosatetraenoyl Coenzyme A [peroxisome]
   Genes: ABCD1

81. HMR 3023
   17Z-Hexacosenoyl Coenzyme A [cytoplasm] => 17Z-Hexacosenoyl Coenzyme A [peroxisome]
   Genes: ABCD1

82. HMR 3106
   Acetyl Coenzyme A [cytoplasm] <=> Acetyl Coenzyme A [peroxisome]

83. HMR 3867
   Formaldehyde [cytoplasm] <=> Formaldehyde [peroxisome]

84. HMR_9679
   Acetate [peroxisome] <=> Acetate [cytoplasm]

85. Carnitine-Propcarnitine Carrier, Peroxisomal
   L-Carnitine [cytoplasm] + O-Propanoylcarnitine [peroxisome] => L-Carnitine [peroxisome] + O-Propanoylcarnitine [cytoplasm]
   Note: copied from NCD's CRNCARtp NJ

86. Facilitated Diffusion
   L-Carnitine [cytoplasm] + L-Palmitoylcarnitine [peroxisome] <=> L-Palmitoylcarnitine [cytoplasm] + L-Carnitine [peroxisome]
   Evidence: PMID 14598172, 1735445, 18406340, 1988962, 2351134, 2355017, 6361812, 7892212, 8132483

87. Facilitated Diffusion
   L-Carnitine [peroxisome] + Malonyl-Carnitin [cytoplasm] => L-Carnitine [cytoplasm] + Malonyl-Carnitin [peroxisome]
   Evidence: PMID 14598172, 1735445, 18406340, 1988962, 2351134, 2355017, 6361812, 7892212, 8132483

88. Carnitine-Acetylcarnitine Carrier, Peroxisomal
   L-Carnitine [cytoplasm] + O-Acetylcarnitine [peroxisome] => O-Acetylcarnitine [cytoplasm] + L-Carnitine [peroxisome]
   Genes: CRAT

89. Esterification of Butyrylcoa to Butyrylcarnitine for Transport
   L-Carnitine + Butanoyl Coenzyme A <=> CoA + Butyryl Carnitine  (peroxisome)
   Genes: CROT
   Evidence: PMID 11356164
   Note: crot shows activity for C6 to C10 fatty acylcoa, however some amont of activity for short chain fattyacylcoa also. The exit from peroxisomes can also be at the hexanoylcoa stage which is more frequently observed.however some levels of activity is also seen at the bytyrylcoa stage.

90. Transport of Bytyrylcarnitine from Peroxisomes
   Butyryl Carnitine [peroxisome] <=> Butyryl Carnitine [cytoplasm]
   Genes: SLC25A20
   Note: should be noted that shortchain acylcarnitines are freely permeable accross membrane

91. Esterification of Of Hexanoylcoa for Transport into Cytosol
   L-Carnitine + Hexanoyl Coenzyme A (N-C6:0Coenzyme A) <=> CoA + Hexanoyl Carnitine  (peroxisome)
   Genes: CROT

92. Transport of Hexanoylcarnitine into Cytosol
   Hexanoyl Carnitine [peroxisome] <=> Hexanoyl Carnitine [cytoplasm]
   Genes: SLC25A20
   Note: short and medium chain acylcarnitines are also freely permeable accros the membrane.

93. Cot Facilitated Diffusion
   L-Carnitine [cytoplasm] + Octanoyl Carnitine [peroxisome] => L-Carnitine [peroxisome] + Octanoyl Carnitine [cytoplasm]
   Genes: CROT
   Evidence: PMID 14598172, 1735445, 18406340, 1988962, 2351134, 2355017, 6361812, 7892212, 8132483

94. Facilitated Diffusion
   L-Carnitine [cytoplasm] + Linoleyl Carnitine [peroxisome] => L-Carnitine [peroxisome] + Linoleyl Carnitine [cytoplasm]
   Evidence: PMID 14598172, 1735445, 18406340, 1988962, 2351134, 2355017, 6361812, 7892212, 8132483

95. Facilitated Diffusion
   L-Carnitine [cytoplasm] + C20:4 Carnitine [endoplasmic_reticulum] <=> C20:4 Carnitine [cytoplasm] + L-Carnitine [endoplasmic_reticulum]
   Evidence: PMID 14598172, 1735445, 18406340, 1988962, 2351134, 2355017, 6361812, 7892212, 8132483

96. Postulated Transport Reaction
   Choloyl Coenzyme A [peroxisome] <=> Choloyl Coenzyme A [cytoplasm]
   Evidence: PMID 10884298, 6469982

97. ATP-Binding Cassette (ABC) Tcdb:3.A.1.203.3
   H2O [cytoplasm] + ATP [cytoplasm] + Choloyl Coenzyme A [cytoplasm] => H+ [cytoplasm] + ADP [cytoplasm] + Orthophosphate [cytoplasm] + Choloyl Coenzyme A [peroxisome]
   Genes: ABCD1
   Evidence: PMID 18619829

98. ATP-Binding Cassette (ABC) Tcdb:3.A.1.203.3
   H2O [cytoplasm] + ATP [cytoplasm] + Hexadecanoate (N-C16:0) [cytoplasm] => H+ [cytoplasm] + ADP [cytoplasm] + Orthophosphate [cytoplasm] + Hexadecanoate (N-C16:0) [peroxisome]
   Genes: ABCD1
   Evidence: PMID 18619829

99. HMR_9678
   Hexadecanoate (N-C16:0) [peroxisome] => Hexadecanoate (N-C16:0) [cytoplasm]

Genes: CRAT, SCP2, SLC6A6, SLC16A1, CROT, SLC25A1, ABCD1, ABCD3, SLC25A20, CYP8B1, SLC27A5, SLC27A2